AGORA2 Clostridium clostridioforme 90A8: Transport, extracellular (part 3 of 4)
Organism: Clostridium clostridioforme 90A8
487 reactions and 300 genes.

229. glycine reversible transport via sodium symport (GLYt4r)
   Glycine [extracellular space] + Sodium [extracellular space] <=> Glycine [cytosol] + Sodium [cytosol]
   Genes: HMPREF1090_RS17675 or HMPREF1090_RS26915 or HMPREF1090_RS17680

230. Glucuronate transport in via proton symport Gemfibrozil 1-O-Beta-Glucuronide (GMFL_GLCt2)
   Gemfibrozil 1-O-Beta-Glucuronide [extracellular space] + H+ [extracellular space] => Gemfibrozil 1-O-Beta-Glucuronide [cytosol] + H+ [cytosol]

231. Glucuronate transport in via proton symport M3 Glucuronide (GMFL_MIII_GLCt2)
   M3 Glucuronide [extracellular space] + H+ [extracellular space] => M3 Glucuronide [cytosol] + H+ [cytosol]

232. beta-glucuronidase reaction product export Gemfibrozil M3 (Benzoic Acid Metabolite) (GMFL_MIIIte)
   Gemfibrozil M3 (Benzoic Acid Metabolite) [cytosol] => Gemfibrozil M3 (Benzoic Acid Metabolite) [extracellular space]

233. Glucuronate transport in via proton symport M2 Glucuronide (GMFL_MII_GLCt2)
   M2 Glucuronide [extracellular space] + H+ [extracellular space] => M2 Glucuronide [cytosol] + H+ [cytosol]

234. beta-glucuronidase reaction product export Gemfibrozil M2 (Benzyl Alcohol Metabolite) (GMFL_MIIte)
   Gemfibrozil M2 (Benzyl Alcohol Metabolite) [cytosol] => Gemfibrozil M2 (Benzyl Alcohol Metabolite) [extracellular space]

235. Glucuronate transport in via proton symport M1 Glucuronide (GMFL_MI_GLCt2)
   M1 Glucuronide [extracellular space] + H+ [extracellular space] => M1 Glucuronide [cytosol] + H+ [cytosol]

236. beta-glucuronidase reaction product export Gemfibrozil M1 (4-Ring Hydroxylated Metabolite) (GMFL_MIte)
   Gemfibrozil M1 (4-Ring Hydroxylated Metabolite) [cytosol] => Gemfibrozil M1 (4-Ring Hydroxylated Metabolite) [extracellular space]

237. beta-glucuronidase reaction product export Gemfibrozil (GMFLte)
   Gemfibrozil [cytosol] => Gemfibrozil [extracellular space]

238. Glucuronate transport in via proton symport glucuronide-thiomethyl-acetaminophen conjugate (GTACMPt2)
   glucuronide-thiomethyl-acetaminophen conjugate [extracellular space] + H+ [extracellular space] => glucuronide-thiomethyl-acetaminophen conjugate [cytosol] + H+ [cytosol]

239. H2O Transport via Diffusion (H2Ot)
   H2O [extracellular space] <=> H2O [cytosol]

240. hydrogen transport (H2td)
   Hydrogen [cytosol] <=> Hydrogen [extracellular space]

241. Heme transport via ABC system (HEMEti), EC 3.6.3.41
   ATP [cytosol] + H2O [cytosol] + Protoheme [extracellular space] => ADP [cytosol] + H+ [cytosol] + Protoheme [cytosol] + phosphate [cytosol]

242. hexanesulfonate transport via ABC system (HEXSabc)
   ATP [cytosol] + H2O [cytosol] + hexanesulfonate [extracellular space] => ADP [cytosol] + H+ [cytosol] + hexanesulfonate [cytosol] + phosphate [cytosol]
   Genes: HMPREF1090_RS23440 and HMPREF1090_RS23445 and HMPREF1090_RS16660

243. Mercury (Hg+2) ABC transporter (HG2abc)
   ATP [cytosol] + H2O [cytosol] + Hg2+ [cytosol] => ADP [cytosol] + H+ [cytosol] + Hg2+ [extracellular space] + phosphate [cytosol]
   Genes: HMPREF1090_RS25195 or HMPREF1090_RS07215 or HMPREF1090_RS11635

244. Hydroxymethylpyrimidine transport via proton symporter (HMPyrHsym)
   4-Amino-5-hydroxymethyl-2-methylpyrimidine [extracellular space] + H+ [extracellular space] => 4-Amino-5-hydroxymethyl-2-methylpyrimidine [cytosol] + H+ [cytosol]
   Genes: 999408.3.3689.peg

245. Glucuronate transport in via proton symport Hesperetin 3 7-Diglucuronide (HST_37_DIGLCt2)
   H+ [extracellular space] + Hesperetin 3,7-Diglucuronide [extracellular space] => H+ [cytosol] + Hesperetin 3,7-Diglucuronide [cytosol]

246. Glucuronate transport in via proton symport Hesperetin 3-O-Glucuronide 7-Sulfate (HST_3GLC_7St2)
   H+ [extracellular space] + Hesperetin 3-O-Glucuronide 7-Sulfate [extracellular space] => H+ [cytosol] + Hesperetin 3-O-Glucuronide 7-Sulfate [cytosol]

247. beta-glucuronidase reaction product export Hesperetin 3-O-Sulfate (HST_3_Ste)
   Hesperetin 3-O-Sulfate [cytosol] => Hesperetin 3-O-Sulfate [extracellular space]

248. Glucuronate transport in via proton symport Hesperetin 7-O-Glucuronide 3-Sulfate (HST_7GLC_3St2)
   H+ [extracellular space] + Hesperetin 7-O-Glucuronide 3-Sulfate [extracellular space] => H+ [cytosol] + Hesperetin 7-O-Glucuronide 3-Sulfate [cytosol]

249. beta-glucuronidase reaction product export Hesperetin 7-O-Sulfate (HST_7_Ste)
   Hesperetin 7-O-Sulfate [cytosol] => Hesperetin 7-O-Sulfate [extracellular space]

250. beta-glucuronidase reaction product export Hesperetin (HSTte)
   Hesperetin [cytosol] => Hesperetin [extracellular space]

251. Hypoxanthine Transport (HYXNt)
   Hypoxanthine [extracellular space] <=> Hypoxanthine [cytosol]
   Genes: HMPREF1090_RS01315 or HMPREF1090_RS23860 or HMPREF1090_RS28385

252. Glucuronate transport in via proton symport ibuprofen acyl glucuronide (IBUPGLUCt2)
   H+ [extracellular space] + ibuprofen acyl glucuronide [extracellular space] => H+ [cytosol] + ibuprofen acyl glucuronide [cytosol]

253. beta-glucuronidase reaction product export ibuprofen-S (IBUP_Ste)
   ibuprofen-S [cytosol] => ibuprofen-S [extracellular space]

254. L-isoleucine transport via ABC system (ILEabc)
   ATP [cytosol] + H2O [cytosol] + L-isoleucine [extracellular space] => ADP [cytosol] + H+ [cytosol] + L-isoleucine [cytosol] + phosphate [cytosol]
   Genes: 999408.3.1799_24.peg or 999408.3.1800_25.peg or 999408.3.1801_26.peg or 999408.3.1802_23.peg or 999408.3.1803_22.peg or 999408.3.3704_24.peg or 999408.3.3705_25.peg or 999408.3.3706_26.peg or 999408.3.3707_23.peg or 999408.3.3708_22.peg

255. L-isoleucine reversible transport via proton symport (ILEt2r)
   H+ [extracellular space] + L-isoleucine [extracellular space] <=> H+ [cytosol] + L-isoleucine [cytosol]
   Genes: HMPREF1090_RS01070 or HMPREF1090_RS07030

256. Transport of L-Isoleucine  via Sodium Symport (ILEt4)
   L-isoleucine [extracellular space] + Sodium [extracellular space] => L-isoleucine [cytosol] + Sodium [cytosol]
   Genes: 999408.3.225_27.peg

257. Glucuronate transport in via proton symport Indomethacin Glucuronide (IMN_GLCt2)
   H+ [extracellular space] + Indomethacin Glucuronide [extracellular space] => H+ [cytosol] + Indomethacin Glucuronide [cytosol]

258. beta-glucuronidase reaction product export Indomethacin (IMNte)
   Indomethacin [cytosol] => Indomethacin [extracellular space]

259. Indole transport via proton symport, reversible (INDOLEt2r)
   H+ [extracellular space] + Indole [extracellular space] <=> H+ [cytosol] + Indole [cytosol]

260. Glucuronate transport in via proton symport Indanyl Glucuronide M1 (INV_M1t2)
   H+ [extracellular space] + Indanyl Glucuronide M1 [extracellular space] => H+ [cytosol] + Indanyl Glucuronide M1 [cytosol]

261. beta-glucuronidase reaction product export Indinavir (INVte)
   Indinavir [cytosol] => Indinavir [extracellular space]

262. isethionate transport via ABC system (ISETACabc)
   ATP [cytosol] + H2O [cytosol] + Isethionic acid [extracellular space] => ADP [cytosol] + H+ [cytosol] + Isethionic acid [cytosol] + phosphate [cytosol]
   Genes: HMPREF1090_RS23440 and HMPREF1090_RS23445 and HMPREF1090_RS16660

263. Glucuronate transport in via proton symport Isosorbide 5-Mononitrate 2-Beta-D-Glucuronide (ISOSORBIDE_5MN_GLCt2)
   H+ [extracellular space] + Isosorbide 5-Mononitrate 2-Beta-D-Glucuronide [extracellular space] => H+ [cytosol] + Isosorbide 5-Mononitrate 2-Beta-D-Glucuronide [cytosol]

264. beta-glucuronidase reaction product export Isosorbide 5-Mononitrate (ISOSORBIDE_5MNte)
   Isosorbide 5-Mononitrate [cytosol] => Isosorbide 5-Mononitrate [extracellular space]

265. Glucuronate transport in via proton symport Ketoprofen Glucuronide (KPROFEN_GLCt2)
   H+ [extracellular space] + Ketoprofen Glucuronide [extracellular space] => H+ [cytosol] + Ketoprofen Glucuronide [cytosol]

266. beta-glucuronidase reaction product export Ketoprofen (2-(3-Benzoylphenyl)Propionic Acid) (KPROFENte)
   Ketoprofen (2-(3-Benzoylphenyl)Propionic Acid) [cytosol] => Ketoprofen (2-(3-Benzoylphenyl)Propionic Acid) [extracellular space]

267. Lactulose transport via proton symport (LACTLt)
   H+ [extracellular space] + Lactulose [extracellular space] <=> H+ [cytosol] + Lactulose [cytosol]

268. lactose transport via ABC system (import) (LCTSabc)
   ATP [cytosol] + H2O [cytosol] + Lactose [extracellular space] => ADP [cytosol] + H+ [cytosol] + Lactose [cytosol] + phosphate [cytosol]
   Genes: unknown gene and HMPREF1090_RS25450 and HMPREF1090_RS25455

269. L-cysteate transport via ABC system (LCYSTabc)
   L-cysteate(1-) [extracellular space] + ATP [cytosol] + H2O [cytosol] => L-cysteate(1-) [cytosol] + ADP [cytosol] + H+ [cytosol] + phosphate [cytosol]
   Genes: HMPREF1090_RS16660 and HMPREF1090_RS23445 and HMPREF1090_RS23440

270. L-leucine transport via ABC system (LEUabc)
   ATP [cytosol] + H2O [cytosol] + L-leucine [extracellular space] => ADP [cytosol] + H+ [cytosol] + L-leucine [cytosol] + phosphate [cytosol]
   Genes: 999408.3.1799_24.peg or 999408.3.1800_25.peg or 999408.3.1801_26.peg or 999408.3.1802_23.peg or 999408.3.1803_22.peg or 999408.3.3704_24.peg or 999408.3.3705_25.peg or 999408.3.3706_26.peg or 999408.3.3707_23.peg or 999408.3.3708_22.peg

271. L-leucine reversible transport via proton symport (LEUt2r)
   H+ [extracellular space] + L-leucine [extracellular space] <=> H+ [cytosol] + L-leucine [cytosol]
   Genes: HMPREF1090_RS01070 or HMPREF1090_RS07030

272. Transport of L-Leucine via Sodium Symport (LEUt4)
   L-leucine [extracellular space] + Sodium [extracellular space] => L-leucine [cytosol] + Sodium [cytosol]
   Genes: 999408.3.225_27.peg

273. beta-glucuronidase reaction product export Losartan-E3174/ losartan-M6 (LST4EXPte)
   Losartan-E3174/ losartan-M6 [cytosol] => Losartan-E3174/ losartan-M6 [extracellular space]

274. Glucuronate transport in via proton symport Losartan-N1-glucuronide (LSTN1GLUCt2)
   H+ [extracellular space] + Losartan-N1-glucuronide [extracellular space] => H+ [cytosol] + Losartan-N1-glucuronide [cytosol]

275. Glucuronate transport in via proton symport Losartan-M4 (glucuronide derivative) (LSTNM4t2)
   H+ [extracellular space] + Losartan-M4 (glucuronide derivative) [extracellular space] => H+ [cytosol] + Losartan-M4 (glucuronide derivative) [cytosol]

276. Glucuronate transport in via proton symport Losartan-N2-glucuronide / Losartan-M7 (LSTNM7t2)
   H+ [extracellular space] + Losartan-N2-glucuronide / Losartan-M7 [extracellular space] => H+ [cytosol] + Losartan-N2-glucuronide / Losartan-M7 [cytosol]

277. beta-glucuronidase reaction product export Losartan (LSTNte)
   Losartan [cytosol] => Losartan [extracellular space]

278. L-Lactate Reversible Transport via Proton Symport (L_LACt2r)
   H+ [extracellular space] + L-lactate [extracellular space] <=> H+ [cytosol] + L-lactate [cytosol]

279. maltohexaose transport via ABC system (MALTHXabc)
   ATP [cytosol] + H2O [cytosol] + Maltohexaose [extracellular space] => ADP [cytosol] + H+ [cytosol] + Maltohexaose [cytosol] + phosphate [cytosol]
   Genes: (HMPREF1090_RS21110 or HMPREF1090_RS01575) or (HMPREF1090_RS04825 or HMPREF1090_RS26110 or HMPREF1090_RS21115) or HMPREF1090_RS28895

280. Maltotriose transport via ABC system (MALTTRabc), EC 3.6.3
   ATP [cytosol] + H2O [cytosol] + maltotriose [extracellular space] => ADP [cytosol] + H+ [cytosol] + maltotriose [cytosol] + phosphate [cytosol]
   Genes: (HMPREF1090_RS21115 or HMPREF1090_RS26110 or HMPREF1090_RS04825) and unknown gene and (HMPREF1090_RS01575 or HMPREF1090_RS21110) and HMPREF1090_RS28895

281. maltose transport via ABC system (MALTabc), EC 3.6.3.19
   ATP [cytosol] + H2O [cytosol] + Maltose [extracellular space] => ADP [cytosol] + H+ [cytosol] + Maltose [cytosol] + phosphate [cytosol]
   Genes: (HMPREF1090_RS01545 and HMPREF1090_RS17825 and (HMPREF1090_RS01550 or HMPREF1090_RS17830 or HMPREF1090_RS00580 or HMPREF1090_RS14265)) or (HMPREF1090_RS26615 or HMPREF1090_RS06725) or (HMPREF1090_RS25455 and HMPREF1090_RS25450 and unknown gene) or ((HMPREF1090_RS04825 or HMPREF1090_RS26110 or HMPREF1090_RS21115) and (HMPREF1090_RS21110 or HMPREF1090_RS01575) and HMPREF1090_RS28895)

282. maltose transport via PEP:Pyr PTS (MALTpts)
   Maltose [extracellular space] + Phosphoenolpyruvate [cytosol] => Maltose 6-phosphate [cytosol] + Pyruvate [cytosol]
   Genes: HMPREF1090_RS04670 and HMPREF1090_RS04670 and unknown gene and HMPREF1090_RS25545

283. mannotriose transport via ABC transporter (MANTRabc)
   ATP [cytosol] + H2O [cytosol] + mannotriose (beta-1,4) [extracellular space] => ADP [cytosol] + H+ [cytosol] + mannotriose (beta-1,4) [cytosol] + phosphate [cytosol]

284. mannose transport via ABC transporter (MANabc)
   ATP [cytosol] + H2O [cytosol] + D-Mannose [extracellular space] => ADP [cytosol] + H+ [cytosol] + D-Mannose [cytosol] + phosphate [cytosol]

285. D-mannose transport via PEP:Pyr PTS (MANpts)
   D-Mannose [extracellular space] + Phosphoenolpyruvate [cytosol] => D-Mannose 6-phosphate [cytosol] + Pyruvate [cytosol]
   Genes: (HMPREF1090_RS00885 or HMPREF1090_RS21210) and HMPREF1090_RS00890 and unknown gene and HMPREF1090_RS25545 and (HMPREF1090_RS21210 or HMPREF1090_RS00880)

286. Glucuronate transport in via proton symport Midazolam-glucuronide (MDZGLCt2)
   H+ [extracellular space] + Midazolam-Glucuronide [extracellular space] => H+ [cytosol] + Midazolam-Glucuronide [cytosol]

287. Glucuronate transport in via proton symport Midazolam Glucuronide (MDZ_GLCt2)
   H+ [extracellular space] + Midazolam Glucuronide [extracellular space] => H+ [cytosol] + Midazolam Glucuronide [cytosol]

288. beta-glucuronidase reaction product export Midazolam (MDZte)
   Midazolam [cytosol] => Midazolam [extracellular space]

289. Melibiose transport in via symport, reversible (MELIBt2r)
   H+ [extracellular space] + Melibiose [extracellular space] <=> H+ [cytosol] + Melibiose [cytosol]
   Genes: HMPREF1090_RS08855 or HMPREF1090_RS19190

290. L-methionyl-L-alanine transport via ABC system (METALAabc)
   ATP [cytosol] + H2O [cytosol] + L-methionyl-L-alanine [extracellular space] => ADP [cytosol] + H+ [cytosol] + L-methionyl-L-alanine [cytosol] + phosphate [cytosol]
   Genes: (HMPREF1090_RS27430 or HMPREF1090_RS00960 or HMPREF1090_RS29180 or HMPREF1090_RS27520 or HMPREF1090_RS29280 or HMPREF1090_RS01020) or (HMPREF1090_RS00950 or HMPREF1090_RS27440) or (HMPREF1090_RS27515 or HMPREF1090_RS29175 or HMPREF1090_RS01015 or HMPREF1090_RS29275 or HMPREF1090_RS27425 or HMPREF1090_RS00955) or (HMPREF1090_RS16645 or HMPREF1090_RS01000) or (HMPREF1090_RS27420 or HMPREF1090_RS08505 or HMPREF1090_RS12680 or HMPREF1090_RS00965 or HMPREF1090_RS29160 or HMPREF1090_RS29285 or HMPREF1090_RS27525)

291. D-methionine transport via ABC system (METDabc)
   ATP [cytosol] + H2O [cytosol] + D-Methionine [extracellular space] => ADP [cytosol] + H+ [cytosol] + D-Methionine [cytosol] + phosphate [cytosol]
   Genes: (HMPREF1090_RS17165 or HMPREF1090_RS19020) and HMPREF1090_RS17160 and unknown gene

292. L-methionine S-oxide transport via ABC system (METSOX1abc)
   ATP [cytosol] + H2O [cytosol] + L-Methionine Sulfoxide [extracellular space] => ADP [cytosol] + H+ [cytosol] + L-Methionine Sulfoxide [cytosol] + phosphate [cytosol]
   Genes: (HMPREF1090_RS19020 or HMPREF1090_RS17165) and unknown gene and HMPREF1090_RS17160

293. L-methionine R-oxide transport via ABC system (METSOX2abc)
   ATP [cytosol] + H2O [cytosol] + L-methionine-R-sulfoxide [extracellular space] => ADP [cytosol] + H+ [cytosol] + L-methionine-R-sulfoxide [cytosol] + phosphate [cytosol]
   Genes: unknown gene and HMPREF1090_RS17160 and (HMPREF1090_RS19020 or HMPREF1090_RS17165)

294. L-methionine transport via ABC system (METabc)
   ATP [cytosol] + H2O [cytosol] + L-methionine [extracellular space] => ADP [cytosol] + H+ [cytosol] + L-methionine [cytosol] + phosphate [cytosol]
   Genes: 999408.3.2319_23.peg or 999408.3.2372_23.peg or 999408.3.3316_23.peg or 999408.3.942_25.peg or 999408.3.943_24.peg or 999408.3.944_23.peg

295. L-methionine reversible transport via proton symport (METt2r)
   H+ [extracellular space] + L-methionine [extracellular space] <=> H+ [cytosol] + L-methionine [cytosol]
   Genes: 999408.3.2452.peg or 999408.3.3345.peg

296. Glucuronate transport in via proton symport Misonidazole Glucuronide (MISO_GLCt2)
   H+ [extracellular space] + Misonidazole Glucuronide [extracellular space] => H+ [cytosol] + Misonidazole Glucuronide [cytosol]

297. beta-glucuronidase reaction product export Misonidazole (MISOte)
   Misonidazole [cytosol] => Misonidazole [extracellular space]

298. Menaquinone secretion (menaquinone 7) (MK7te)
   Menaquinone 7 [extracellular space] => Menaquinone 7 [cytosol]

299. Menaquinone Secretion/ Uptake (Menaquinone 8) (MK8t)
   Menaquinone 8 [cytosol] <=> Menaquinone 8 [extracellular space]

300. mannitol transport via PEP:Pyr PTS (MNLpts)
   D-Mannitol [extracellular space] + Phosphoenolpyruvate [cytosol] => D-Mannitol 1-phosphate [cytosol] + Pyruvate [cytosol]
   Genes: unknown gene and HMPREF1090_RS25545 and unknown genes

301. manganese transport in via proton symport (MNt2)
   H+ [extracellular space] + Mn2+ [extracellular space] => H+ [cytosol] + Mn2+ [cytosol]

302. MOPS transport via ABC system (MOPSabc)
   ATP [cytosol] + H2O [cytosol] + 3-(n-Morpholino)Propanesulfonic Acid [extracellular space] => ADP [cytosol] + H+ [cytosol] + 3-(n-Morpholino)Propanesulfonic Acid [cytosol] + phosphate [cytosol]
   Genes: HMPREF1090_RS23440 and HMPREF1090_RS23445 and HMPREF1090_RS16660

303. Glucuronate transport in via proton symport Morphine 3-Glucuronide (MRPHN_3GLCt2)
   H+ [extracellular space] + Morphine 3-Glucuronide [extracellular space] => H+ [cytosol] + Morphine 3-Glucuronide [cytosol]

304. Glucuronate transport in via proton symport Morphine 6-Glucuronide (MRPHN_6GLCt2)
   H+ [extracellular space] + Morphine 6-Glucuronide [extracellular space] => H+ [cytosol] + Morphine 6-Glucuronide [cytosol]

305. beta-glucuronidase reaction product export Morphine (MRPHNte)
   Morphine [cytosol] => Morphine [extracellular space]

306. methanesulfonate transport via ABC system (periplasm) (MSO3abc)
   ATP [cytosol] + H2O [cytosol] + methanesulfonate [extracellular space] => ADP [cytosol] + H+ [cytosol] + methanesulfonate [cytosol] + phosphate [cytosol]
   Genes: HMPREF1090_RS23440 and HMPREF1090_RS23445 and HMPREF1090_RS16660

307. Glucuronate transport in via proton symport Metronidazole Beta-D-Glucuronide (MTZ_GLCt2)
   H+ [extracellular space] + Metronidazole Beta-D-Glucuronide [extracellular space] => H+ [cytosol] + Metronidazole Beta-D-Glucuronide [cytosol]

308. beta-glucuronidase reaction product export Metronidazole (MTZte)
   Metronidazole [cytosol] => Metronidazole [extracellular space]

309. Uptake of Nicotinic Acid (NACUP)
   Nicotinate [extracellular space] => Nicotinate [cytosol]
   Genes: 999408.3.1505.peg

310. Transport of Ammonium ion (NH4tb), EC 3.2.1.18
   Ammonium [extracellular space] <=> Ammonium [cytosol]

311. NMN permease (NMNP)
   NMN [extracellular space] => NMN [cytosol]
   Genes: 999408.3.1516_8.peg

312. Glucuronate transport in via proton symport Nisoldipine (M5) Glucuronide (NSLDP_M5_GLCt2)
   H+ [extracellular space] + Nisoldipine (M5) Glucuronide [extracellular space] => H+ [cytosol] + Nisoldipine (M5) Glucuronide [cytosol]

313. beta-glucuronidase reaction product export Nisoldipine (M5) (NSLDP_M5te)
   Nisoldipine (M5) [cytosol] => Nisoldipine (M5) [extracellular space]

314. Glucuronate transport in via proton symport Norverapamil Glucuronide (NVERP_GLCt2)
   H+ [extracellular space] + Norverapamil Glucuronide [extracellular space] => H+ [cytosol] + Norverapamil Glucuronide [cytosol]

315. beta-glucuronidase reaction product export Norverapamil (NVERPte)
   Norverapamil [cytosol] => Norverapamil [extracellular space]

316. Glucuronate transport in via proton symport N-Hydroxylated Phenacetin Glucuronide (N_OH_PHTN_GLCt2)
   N-Hydroxylated Phenacetin Glucuronide [extracellular space] + H+ [extracellular space] => N-Hydroxylated Phenacetin Glucuronide [cytosol] + H+ [cytosol]

317. beta-glucuronidase reaction product export N-Hydroxylated Phenacetin (N_OH_PHTNte)
   N-Hydroxylated Phenacetin [cytosol] => N-Hydroxylated Phenacetin [extracellular space]

318. O2 transport in via diffusion (O2t5i)
   O2 [extracellular space] => O2 [cytosol]

319. Octadecanoate transport via proton symport (OCDCAt2)
   H+ [extracellular space] + octadecanoate (n-C18:0) [extracellular space] => H+ [cytosol] + octadecanoate (n-C18:0) [cytosol]

320. Glucuronate transport in via proton symport O-Desmethylepigalantamine Glucuronide (ODSM_EGLTMN_GLCt2)
   H+ [extracellular space] + O-Desmethylepigalantamine Glucuronide [extracellular space] => H+ [cytosol] + O-Desmethylepigalantamine Glucuronide [cytosol]

321. beta-glucuronidase reaction product export O-Desmethylepigalantamine (ODSM_EGLTMNte)
   O-Desmethylepigalantamine [cytosol] => O-Desmethylepigalantamine [extracellular space]

322. Glucuronate transport in via proton symport O-Desmethylgalantamine Glucuronide (ODSM_GLTMN_GLCt2)
   H+ [extracellular space] + O-Desmethylgalantamine Glucuronide [extracellular space] => H+ [cytosol] + O-Desmethylgalantamine Glucuronide [cytosol]

323. beta-glucuronidase reaction product export O-Desmethylgalantamine (ODSM_GLTMNte)
   O-Desmethylgalantamine [cytosol] => O-Desmethylgalantamine [extracellular space]

324. Glucuronate transport in via proton symport Etravarine Monohydroxylated Glucuronide (M7) (OH_ETR_GLCt2)
   H+ [extracellular space] + Etravarine Monohydroxylated Glucuronide (M7) [extracellular space] => H+ [cytosol] + Etravarine Monohydroxylated Glucuronide (M7) [cytosol]

325. beta-glucuronidase reaction product export Etravarine Monohydroxylated (M1  M2  M3) (OH_ETRte)
   Etravarine Monohydroxylated (M1, M2, M3) [cytosol] => Etravarine Monohydroxylated (M1, M2, M3) [extracellular space]

326. Glucuronate transport in via proton symport Phenobarbital O-Glucuronide (OH_PBL_GLCt2)
   H+ [extracellular space] + Phenobarbital O-Glucuronide [extracellular space] => H+ [cytosol] + Phenobarbital O-Glucuronide [cytosol]

327. beta-glucuronidase reaction product export P-Hydroxyphenobarbital (OH_PBLte)
   P-Hydroxyphenobarbital [cytosol] => P-Hydroxyphenobarbital [extracellular space]

328. Lead (Pb+2) ABC transporter (PBt)
   ATP [cytosol] + H2O [cytosol] + Lead [cytosol] => ADP [cytosol] + H+ [cytosol] + Lead [extracellular space] + phosphate [cytosol]
   Genes: HMPREF1090_RS25195 or HMPREF1090_RS11635 or HMPREF1090_RS07215

329. p-cresol transport via proton symport (PCRESOLt2r)
   H+ [extracellular space] + p-Cresol [extracellular space] <=> H+ [cytosol] + p-Cresol [cytosol]

330. Glucuronate transport in via proton symport 3-(3-Hydroxyphenyl)Propionate Glucuronide (PHPPA_GLCt2)
   H+ [extracellular space] + 3-(3-Hydroxyphenyl)Propionate Glucuronide [extracellular space] => H+ [cytosol] + 3-(3-Hydroxyphenyl)Propionate Glucuronide [cytosol]

331. beta-glucuronidase reaction product export 3-(3-hydroxyphenyl)propionate (PHPPAte)
   p-hydroxyphenylpropionic acid [cytosol] => p-hydroxyphenylpropionic acid [extracellular space]

332. Glucuronate transport in via proton symport Phenacetin Glucuronide (PHTN_GLCt2)
   H+ [extracellular space] + Phenacetin Glucuronide [extracellular space] => H+ [cytosol] + Phenacetin Glucuronide [cytosol]

333. phosphate transport via ABC system (PIabc), EC 3.6.3.27
   ATP [cytosol] + H2O [cytosol] + phosphate [extracellular space] => ADP [cytosol] + H+ [cytosol] + 2 phosphate [cytosol]
   Genes: (HMPREF1090_RS29090 or HMPREF1090_RS11460) and (HMPREF1090_RS11465 or HMPREF1090_RS29095) and (HMPREF1090_RS29080 or HMPREF1090_RS12925 or HMPREF1090_RS11450) and (HMPREF1090_RS29085 or HMPREF1090_RS11455)

334. PIt6b irreversible (PIt6bi)
   H+ [extracellular space] + phosphate [extracellular space] => H+ [cytosol] + phosphate [cytosol]
   Genes: HMPREF1090_RS16605

335. PIt7ir
   3 Sodium [extracellular space] + phosphate [extracellular space] => 3 Sodium [cytosol] + phosphate [cytosol]
   Genes: HMPREF1090_RS20690 or HMPREF1090_RS25855

336. Pantothenate transport via ECF transporter (PNTOabc)
   ATP [cytosol] + H2O [cytosol] + (R)-Pantothenate [extracellular space] => ADP [cytosol] + H+ [cytosol] + phosphate [cytosol] + (R)-Pantothenate [cytosol]
   Genes: 999408.3.5493.peg

337. Pantothenate sodium symporter (PNTOt4)
   Sodium [extracellular space] + (R)-Pantothenate [extracellular space] => Sodium [cytosol] + (R)-Pantothenate [cytosol]
   Genes: 999408.3.2749.peg

338. Diphosphate export via proton symport (PPIt2e)
   H+ [cytosol] + Diphosphate [cytosol] => H+ [extracellular space] + Diphosphate [extracellular space]
   Genes: HMPREF1090_RS16605

339. Glucuronate transport in via proton symport Probenecid Acyl Beta-D-Glucuronide (PROB_GLCt2)
   H+ [extracellular space] + Probenecid Acyl Beta-D-Glucuronide [extracellular space] => H+ [cytosol] + Probenecid Acyl Beta-D-Glucuronide [cytosol]

340. beta-glucuronidase reaction product export Probenecid (PROBte)
   Probenecid [cytosol] => Probenecid [extracellular space]

341. Glucuronate transport in via proton symport Prontosil Glucuronide (PRONT_GLCt2)
   H+ [extracellular space] + Prontosil Glucuronide [extracellular space] => H+ [cytosol] + Prontosil Glucuronide [cytosol]

342. beta-glucuronidase reaction product export Prontosil (PRONTte)
   Prontosil [cytosol] => Prontosil [extracellular space]

343. Glucuronate transport in via proton symport Propranolol Glucuronide (PROPL_GLCt2)
   H+ [extracellular space] + Propranolol Glucuronide [extracellular space] => H+ [cytosol] + Propranolol Glucuronide [cytosol]

344. beta-glucuronidase reaction product export Propranolol (PROPLte)
   Propranolol [cytosol] => Propranolol [extracellular space]

345. proline transporter (PROt4r)
   Sodium [extracellular space] + L-proline [extracellular space] <=> Sodium [cytosol] + L-proline [cytosol]
   Genes: HMPREF1090_RS17055 or HMPREF1090_RS27340

346. Glucuronate transport in via proton symport Paroxetine Mii Glucuronide (PRX_MII_GLCt2)
   H+ [extracellular space] + Paroxetine Mii Glucuronide [extracellular space] => H+ [cytosol] + Paroxetine Mii Glucuronide [cytosol]

347. beta-glucuronidase reaction product export Paroxetine Mii (PRX_MIIte)
   Paroxetine Mii [cytosol] => Paroxetine Mii [extracellular space]

348. Glucuronate transport in via proton symport Paroxetine Mi Glucuronide (PRX_MI_GLCt2)
   H+ [extracellular space] + Paroxetine Mi Glucuronide [extracellular space] => H+ [cytosol] + Paroxetine Mi Glucuronide [cytosol]

349. beta-glucuronidase reaction product export Paroxetine Mi (PRX_MIte)
   Paroxetine Mi [cytosol] => Paroxetine Mi [extracellular space]

350. Putrescine-ABC transport (PTRCabc), EC 3.6.3.31
   ATP [cytosol] + H2O [cytosol] + Putrescine [extracellular space] => ADP [cytosol] + H+ [cytosol] + phosphate [cytosol] + Putrescine [cytosol]
   Genes: (HMPREF1090_RS11310 or HMPREF1090_RS09300 or HMPREF1090_RS11725) and HMPREF1090_RS11720 and HMPREF1090_RS11710 and unknown genes and HMPREF1090_RS11715 and unknown gene

351. Glucuronate transport in via proton symport pitavastatin-glucuronide (PTVSTGLUCt2)
   H+ [extracellular space] + pitavastatin-glucuronide [extracellular space] => H+ [cytosol] + pitavastatin-glucuronide [cytosol]

352. beta-glucuronidase reaction product export pitavastatin (PTVSTte)
   pitavastatin [cytosol] => pitavastatin [extracellular space]

353. Glucuronate transport in via proton symport pravastatin glucuronide (PVSGLUCt2)
   H+ [extracellular space] + pravastatin glucuronide [extracellular space] => H+ [cytosol] + pravastatin glucuronide [cytosol]

354. beta-glucuronidase reaction product export pravastatin (PVSte)
   pravastatin [cytosol] => pravastatin [extracellular space]

355. Pyridoxine transport via ECF transporter (PYDXNabc)
   ATP [cytosol] + H2O [cytosol] + Pyridoxine [extracellular space] => ADP [cytosol] + H+ [cytosol] + phosphate [cytosol] + Pyridoxine [cytosol]
   Genes: 999408.3.5187_18.peg

356. Glucuronate transport in via proton symport Lactam N-Glucuronide Of R406 (R406_GLCt2)
   H+ [extracellular space] + Lactam N-Glucuronide Of R406 [extracellular space] => H+ [cytosol] + Lactam N-Glucuronide Of R406 [cytosol]

357. beta-glucuronidase reaction product export R406 (R406te)
   R406 [cytosol] => R406 [extracellular space]

358. Glucuronate transport in via proton symport Glucuronide R529 (R529_GLCt2)
   H+ [extracellular space] + Glucuronide R529 [extracellular space] => H+ [cytosol] + Glucuronide R529 [cytosol]

359. beta-glucuronidase reaction product export R529 (R529te)
   R529 [cytosol] => R529 [extracellular space]

360. beta-glucuronidase reaction product export regorafenib (REGFNBte)
   Regorafenib [cytosol] => Regorafenib [extracellular space]

361. Glucuronate transport in via proton symport Repaglinide Acyl-Beta-D-Glucuronide (REP_GLCt2)
   H+ [extracellular space] + Repaglinide Acyl-Beta-D-Glucuronide [extracellular space] => H+ [cytosol] + Repaglinide Acyl-Beta-D-Glucuronide [cytosol]

362. beta-glucuronidase reaction product export Repaglinide (REPte)
   Repaglinide [cytosol] => Repaglinide [extracellular space]

363. riboflavin transport in via proton symport reversible (RIBFLVt2r)
   H+ [extracellular space] + Riboflavin [extracellular space] <=> H+ [cytosol] + Riboflavin [cytosol]
   Genes: HMPREF1090_RS27150 or HMPREF1090_RS00665

364. Riboflavin Transport (ATP Dependent) (RIBFLVt3)
   ATP [cytosol] + H2O [cytosol] + Riboflavin [extracellular space] => ADP [cytosol] + H+ [cytosol] + phosphate [cytosol] + Riboflavin [cytosol]
   Genes: 999408.3."142.peg or 999408.3.2707".peg